Pathway: Exopolysaccharide biosynthesis - Staphylococcus aureus subsp. aureus Mu3 (MRSA/hetero-VISA)
KEGG pathway saw00543
Organism: Staphylococcus aureus subsp. aureus Mu3 (MRSA/hetero-VISA) (Prokaryotes > Bacteria > Bacilli > Staphylococcus)
Projected from a reference pathway through KEGG orthologs, so not all of it need apply to this organism.
Class: Metabolism > Glycan biosynthesis and metabolism

Genes
llm (SAHV_0744): lipophilic protein affecting bacterial lysis rate and methicillin resistance level [K02851; EC 2.7.8.33, 2.7.8.35]
icaA (SAHV_2650): intercellular adhesion protein A [K11936; EC 2.4.1.-]
icaD (SAHV_2651): intercellular adhesion protein D [K21461]
cysE (SAHV_0526): Serine acetyltransferase homologue [K00640; EC 2.3.1.30]
